One subsystem of iJO1366_heterologous (zakandrewking/hindsight), a genome-scale metabolic model of Escherichia coli str. K-12 substr. MG1655: 41 reactions and 15 genes.

1. Acetyl-CoA acyltransferase (hexadecanoyl-CoA), (r)
   CoA + 3-Oxooctadecanoyl-CoA <=> Palmitoyl-CoA (n-C16:0CoA) + Acetyl-CoA  (cytosol)
   Genes: fadI or fadA

2. Acetyl-CoA C-acetyltransferase, EC 2.3.1.9
   2 Acetyl-CoA <=> Acetoacetyl-CoA + CoA  (cytosol)
   Genes: atoB or fadI or fadA

3. 3-hydroxyacyl-CoA dehydrogenase (acetoacetyl-CoA), EC 1.1.1.35
   Acetoacetyl-CoA + NADH + H+ <=> (S)-3-Hydroxybutanoyl-CoA + NAD+  (cytosol)
   Genes: fadB or fadJ

4. 3-hydroxyacyl-CoA dehydratase (3-hydroxybutanoyl-CoA), EC 4.2.1.150, 4.2.1.17, 4.2.1.55
   (S)-3-Hydroxybutanoyl-CoA <=> H2O + Crotonoyl-CoA  (cytosol)
   Genes: fadB or fadJ

5. Acyl-CoA dehydrogenase (butanoyl-CoA), EC 1.3.3.6, 1.3.8.1, 1.3.8.7
   Butanoyl-CoA + FAD <=> FADH2 + Crotonoyl-CoA  (cytosol)
   Genes: fadE

6. Acetyl-CoA C-acyltransferase (butanoyl-CoA) (r), EC 2.3.1.16, 2.3.1.9
   Butanoyl-CoA + Acetyl-CoA <=> CoA + 3-Oxohexanoyl-CoA  (cytosol)
   Genes: fadI or fadA

7. 3-hydroxyacyl-CoA dehydrogenase (3-oxohexanoyl-CoA), EC 1.1.1.211, 1.1.1.35
   NADH + H+ + 3-Oxohexanoyl-CoA <=> (S)-3-Hydroxyhexanoyl-CoA + NAD+  (cytosol)
   Genes: fadB or fadJ

8. 3-hydroxyacyl-CoA dehydratase (3-hydroxyhexanoyl-CoA), EC 4.2.1.17, 4.2.1.74
   (S)-3-Hydroxyhexanoyl-CoA <=> H2O + Trans-Hex-2-enoyl-CoA  (cytosol)
   Genes: fadB or fadJ

9. Acyl-CoA dehydrogenase (hexanoyl-CoA), EC 1.3.99.3
   FAD + Hexanoyl-CoA (n-C6:0CoA) <=> FADH2 + Trans-Hex-2-enoyl-CoA  (cytosol)
   Genes: fadE

10. Acetyl-CoA C-acyltransferase (hexanoyl-CoA) (r), EC 2.3.1.9
   Hexanoyl-CoA (n-C6:0CoA) + Acetyl-CoA <=> 3-Oxooctanoyl-CoA + CoA  (cytosol)
   Genes: fadI or fadA

11. 3-hydroxyacyl-CoA dehydrogenase (3-oxooctanoyl-CoA), EC 1.1.1.211, 1.1.1.35
   3-Oxooctanoyl-CoA + NADH + H+ <=> NAD+ + (S)-3-Hydroxyoctanoyl-CoA  (cytosol)
   Genes: fadB or fadJ

12. 3-hydroxyacyl-CoA dehydratase (3-hydroxyoctanoyl-CoA), EC 4.2.1.17, 4.2.1.74
   (S)-3-Hydroxyoctanoyl-CoA <=> Trans-Oct-2-enoyl-CoA + H2O  (cytosol)
   Genes: fadB or fadJ

13. Acyl-CoA dehydrogenase (octanoyl-CoA), EC 1.3.3.6, 1.3.8.7, 1.3.8.8
   Octanoyl-CoA (n-C8:0CoA) + FAD <=> Trans-Oct-2-enoyl-CoA + FADH2  (cytosol)
   Genes: fadE

14. Acetyl-CoA C-acyltransferase (octanoyl-CoA) (r), EC 2.3.1.16, 2.3.1.9
   Octanoyl-CoA (n-C8:0CoA) + Acetyl-CoA <=> CoA + 3-Oxodecanoyl-CoA  (cytosol)
   Genes: fadI or fadA

15. 3-hydroxyacyl-CoA dehydrogenase (3-oxodecanoyl-CoA), EC 1.1.1.211, 1.1.1.35
   3-Oxodecanoyl-CoA + NADH + H+ <=> (S)-3-Hydroxydecanoyl-CoA + NAD+  (cytosol)
   Genes: fadB or fadJ

16. 3-hydroxyacyl-CoA dehydratase (3-hydroxydecanoyl-CoA), EC 4.2.1.17, 4.2.1.74
   (S)-3-Hydroxydecanoyl-CoA <=> Trans-Dec-2-enoyl-CoA + H2O  (cytosol)
   Genes: fadB or fadJ

17. Acyl-CoA dehydrogenase (decanoyl-CoA), EC 1.3.99.3
   Decanoyl-CoA (n-C10:0CoA) + FAD <=> FADH2 + Trans-Dec-2-enoyl-CoA  (cytosol)
   Genes: fadE

18. Acetyl-CoA C-acyltransferase (decanoyl-CoA) (r), EC 2.3.1.9
   Decanoyl-CoA (n-C10:0CoA) + Acetyl-CoA <=> 3-Oxododecanoyl-CoA + CoA  (cytosol)
   Genes: fadI or fadA

19. 3-hydroxyacyl-CoA dehydrogenase (3-oxododecanoyl-CoA), EC 1.1.1.211, 1.1.1.35
   H+ + NADH + 3-Oxododecanoyl-CoA <=> NAD+ + (S)-3-Hydroxydodecanoyl-CoA  (cytosol)
   Genes: fadB or fadJ

20. 3-hydroxyacyl-CoA dehydratase (3-hydroxydodecanoyl-CoA), EC 4.2.1.17, 4.2.1.74
   (S)-3-Hydroxydodecanoyl-CoA <=> H2O + Trans-Dodec-2-enoyl-CoA  (cytosol)
   Genes: fadB or fadJ

21. Acyl-CoA dehydrogenase (dodecanoyl-CoA), EC 1.3.3.6, 1.3.8.7, 1.3.8.8
   Dodecanoyl-CoA (n-C12:0CoA) + FAD <=> FADH2 + Trans-Dodec-2-enoyl-CoA  (cytosol)
   Genes: fadE

22. Acetyl-CoA C-acyltransferase (dodecanoyl-CoA) (r), EC 2.3.1.16, 2.3.1.9
   Dodecanoyl-CoA (n-C12:0CoA) + Acetyl-CoA <=> 3-Oxotetradecanoyl-CoA + CoA  (cytosol)
   Genes: fadI or fadA

23. 3-hydroxyacyl-CoA dehydrogenase (3-oxotetradecanoyl-CoA), EC 1.1.1.211, 1.1.1.35
   3-Oxotetradecanoyl-CoA + NADH + H+ <=> (S)-3-Hydroxytetradecanoyl-CoA + NAD+  (cytosol)
   Genes: fadB or fadJ

24. 3-hydroxyacyl-CoA dehydratase (3-hydroxytetradecanoyl-CoA), EC 4.2.1.17, 4.2.1.74
   (S)-3-Hydroxytetradecanoyl-CoA <=> H2O + Trans-Tetradec-2-enoyl-CoA  (cytosol)
   Genes: fadB or fadJ

25. Acyl-CoA dehydrogenase (tetradecanoyl-CoA), EC 1.3.3.6, 1.3.8.7, 1.3.8.8
   Tetradecanoyl-CoA (n-C14:0CoA) + FAD <=> FADH2 + Trans-Tetradec-2-enoyl-CoA  (cytosol)
   Genes: fadE

26. 3-cis-2-trans-enoyl-CoA isomerase, EC 5.3.3.8
   Tetradecenoyl-CoA (n-C14:1CoA) <=> Trans-Tetradec-2-enoyl-CoA  (cytosol)
   Genes: fadB

27. Acetyl-CoA C-acyltransferase (tetradecanoyl-CoA) (r), EC 2.3.1.155, 2.3.1.16, 2.3.1.9
   Tetradecanoyl-CoA (n-C14:0CoA) + Acetyl-CoA <=> CoA + 3-Oxohexadecanoyl-CoA  (cytosol)
   Genes: fadI or fadA

28. 3-hydroxyacyl-CoA dehydrogenase (3-oxohexadecanoyl-CoA), EC 1.1.1.211, 1.1.1.35
   NADH + H+ + 3-Oxohexadecanoyl-CoA <=> (S)-3-Hydroxyhexadecanoyl-CoA + NAD+  (cytosol)
   Genes: fadB or fadJ

29. 3-hydroxyacyl-CoA dehydratase (3-hydroxyhexadecanoyl-CoA), EC 4.2.1.17, 4.2.1.74
   (S)-3-Hydroxyhexadecanoyl-CoA <=> H2O + Trans-Hexadec-2-enoyl-CoA  (cytosol)
   Genes: fadB or fadJ

30. Acyl-CoA dehydrogenase (hexadecanoyl-CoA), EC 1.3.3.6, 1.3.8.7, 1.3.8.8
   Palmitoyl-CoA (n-C16:0CoA) + FAD <=> FADH2 + Trans-Hexadec-2-enoyl-CoA  (cytosol)
   Genes: fadE

31. 3-cis-2-trans-enoyl-CoA isomerase, EC 5.3.3.8
   Hexadecenoyl-CoA (n-C16:1CoA) <=> Trans-Hexadec-2-enoyl-CoA  (cytosol)
   Genes: fadB

32. Acetyl-CoA carboxylase, EC 6.4.1.2
   Acetyl-CoA + ATP + Bicarbonate => Malonyl CoA + H+ + ADP + Phosphate  (cytosol)
   Genes: accA and accD and accB and accC

33. Malonyl-CoA-ACP transacylase, EC 2.3.1.-, 2.3.1.0, 2.3.1.39
   Malonyl CoA + Acyl carrier protein <=> Malonyl-[acyl-carrier protein] + CoA  (cytosol)
   Genes: acpP and fabD

34. Beta-ketoacyl-ACP synthase, EC 2.3.1.-, 2.3.1.179, 2.3.1.180
   Acetyl-ACP + Malonyl-[acyl-carrier protein] + H+ => Acyl carrier protein + Acetoacetyl-ACP + CO2  (cytosol)
   Genes: fabB or fabF

35. Acetyl-CoA ACP transacylase, EC 2.3.1.-, 2.3.1.179, 2.3.1.180
   Acyl carrier protein + Acetyl-CoA <=> Acetyl-ACP + CoA  (cytosol)
   Genes: acpP and fabH

36. Beta-ketoacyl-ACP synthase (2), EC 2.3.1.180
   Malonyl-[acyl-carrier protein] + H+ + Acetyl-CoA => CoA + Acetoacetyl-ACP + CO2  (cytosol)
   Genes: fabH

37. Malonyl-ACP decarboxylase, EC 2.3.1, 4.1.1.87
   Malonyl-[acyl-carrier protein] + H+ => Acetyl-ACP + CO2  (cytosol)
   Genes: fabB

38. Acyl-CoA dehydrogenase (octadecanoyl-CoA)
   Stearoyl-CoA (n-C18:0CoA) + FAD <=> Trans-Octadec-2-enoyl-CoA + FADH2  (cytosol)
   Genes: fadE

39. 3-cis-2-trans-enoyl-CoA isomerase, EC 5.3.3.8
   Octadecenoyl-CoA (n-C18:1CoA) <=> Trans-Octadec-2-enoyl-CoA  (cytosol)
   Genes: fadB

40. 3-hydroxyacyl-CoA dehydratase (3-hydroxyoctadecanoyl-CoA), EC 4.2.1.134, 4.2.1.17
   (S)-3-Hydroxyoctadecanoyl-CoA <=> H2O + Trans-Octadec-2-enoyl-CoA  (cytosol)
   Genes: fadB or fadJ

41. 3-hydroxyacyl-CoA dehydrogenase (3-oxooctadecanoyl-CoA), peroxisomal, EC 1.1.1.35
   NADH + H+ + 3-Oxooctadecanoyl-CoA <=> (S)-3-Hydroxyoctadecanoyl-CoA + NAD+  (cytosol)
   Genes: fadB or fadJ

Genes: atoB, fadI, fadA, accA, accD, accB, accC, fadE, acpP, fabH, fadB, fadJ, fabB, fabF, fabD

Subsystem: Membrane Lipid Metabolism